A KEGG organism pathway
Organism: Burkholderia pseudomallei 1106a (Prokaryotes > Bacteria > Betaproteobacteria > Burkholderia)
Genes are placed on KEGG's reference pathway by orthology. The organism may not use every step.
Only part of this genome's gene assignments is listed here.

Genes:
  xth (BURPS1106A_0186): exodeoxyribonuclease III [K01142; EC 3.1.11.2]
  xth (BURPS1106A_2687): exodeoxyribonuclease III [K01142; EC 3.1.11.2]
  tag (BURPS1106A_3948): DNA-3-methyladenine glycosidase I [K01246; EC 3.2.2.20]
  alkA (BURPS1106A_0133): DNA-3-methyladenine glycosylase 2 [K01247; EC 3.2.2.21]
  BURPS1106A_2595: base excision DNA repair protein, HhH-GPD family [K01247; EC 3.2.2.21]
  ligA (BURPS1106A_2499): DNA ligase, NAD-dependent [K01972; EC 6.5.1.2]
  polA (BURPS1106A_A2403): DNA polymerase I [K02335; EC 2.7.7.7]
  mutY (BURPS1106A_0591): A\/G-specific adenine glycosylase [K03575; EC 3.2.2.31]
  ung (BURPS1106A_3588): uracil-DNA glycosylase [K03648; EC 3.2.2.27]
  recJ (BURPS1106A_2642): single-stranded-DNA-specific exonuclease RecJ [K07462; EC 3.1.-.-]
  mutM (BURPS1106A_0590): formamidopyrimidine-DNA glycosylase [K10563; EC 3.2.2.23, 4.2.99.18]
  nth (BURPS1106A_1183): endonuclease III [K10773; EC 3.2.2.-, 4.2.99.18]
  BURPS1106A_2519: uracil-DNA glycosylase, family 4 [K21929; EC 3.2.2.27]
  BURPS1106A_A3015: uracil-DNA glycosylase, family 4 [K21929; EC 3.2.2.27]

The pathway described above: Base excision repair - Burkholderia pseudomallei 1106a
KEGG pathway bpl03410
Class: Genetic Information Processing > Replication and repair
